Cardiolipin Biosynthesis CL(a-13:0/i-14:0/i-13:0/i-21:0)[rac] (PW398222)

Organism: Homo sapiens
Category: Metabolic

Summary:
Cardiolipin (CL) is an important component of the inner mitochondrial membrane where it constitutes about 20% of the total lipid composition. It is essential for the optimal function of numerous enzymes that are involved in mitochondrial energy metabolism (Wikipedia). Cardiolipin biosynthesis occurs mainly in the mitochondria, but there also exists an alternative synthesis route for CDP-diacylglycerol that takes place in the endoplasmic reticulum. This second route may supplement this pathway. All membrane-localized enzymes are coloured dark green in the image. First, dihydroxyacetone phosphate (or glycerone phosphate) from glycolysis is used by the cytosolic enzyme glycerol-3-phosphate dehydrogenase [NAD(+)] to synthesize sn-glycerol 3-phosphate. Second, the mitochondrial outer membrane enzyme glycerol-3-phosphate acyltransferase esterifies an acyl-group to the sn-1 position of sn-glycerol 3-phosphate to form 1-acyl-sn-glycerol 3-phosphate (lysophosphatidic acid or LPA). Third, the enzyme 1-acyl-sn-glycerol-3-phosphate acyltransferase converts LPA into phosphatidic acid (PA or 1,2-diacyl-sn-glycerol 3-phosphate) by esterifying an acyl-group to the sn-2 position of the glycerol backbone. PA is then transferred to the inner mitochondrial membrane to continue cardiolipin synthesis. Fourth, magnesium-dependent phosphatidate cytidylyltransferase catalyzes the conversion of PA into CDP-diacylglycerol. Fifth, CDP-diacylglycerol--glycerol-3-phosphate 3-phosphatidyltransferase synthesizes phosphatidylglycerophosphate (PGP). Sixth, phosphatidylglycerophosphatase and protein-tyrosine phosphatase dephosphorylates PGP to form phosphatidylglycerol (PG). Last, cardiolipin synthase catalyzes the synthesis of cardiolipin by transferring a phosphatidyl group from a second CDP-diacylglycerol to PG. It requires a divalent metal cation cofactor.

Proteins:
Glycerol-3-phosphate dehydrogenase [NAD(+)], cytoplasmic (GPD1, P21695); 1-Acyl-sn-glycerol-3-phosphate acyltransferase epsilon (AGPAT5, Q9NUQ2); Phosphatidate cytidylyltransferase 2 (CDS2, O95674); CDP-diacylglycerol--glycerol-3-phosphate 3-phosphatidyltransferase, mitochondrial (PGS1, Q32NB8); Phosphatidylglycerophosphatase and protein-tyrosine phosphatase 1 (PTPMT1, Q8WUK0); Cardiolipin synthase (CRLS1, Q9UJA2); Glycerol-3-phosphate acyltransferase

Genes in the diagram:
GPAM

Metabolites:
Anteisotridecanoyl-CoA; CDP-DG(a-13:0/i-14:0); CDP-DG(i-13:0/i-21:0); Coenzyme A; Cytidine monophosphate; Cytidine triphosphate; Dihydroxyacetone phosphate; Glycerol 3-phosphate; Hydrogen Ion; Isotetradecanoyl-CoA; LysoPA(a-13:0/0:0); NAD; NADH; PA(a-13:0/i-14:0); PG(16:0/16:0); PGP(a-13:0/i-14:0); Phosphate; Pyrophosphate; Water

Reactions among these elements:
1. Dihydroxyacetone phosphate + NADH => Glycerol 3-phosphate + NAD; enzyme: Glycerol-3-phosphate dehydrogenase [NAD(+)], cytoplasmic (GPD1)
2. Anteisotridecanoyl-CoA + Glycerol 3-phosphate => Coenzyme A + LysoPA(a-13:0/0:0); enzyme: Glycerol-3-phosphate acyltransferase (GPAM)
3. LysoPA(a-13:0/0:0) + Isotetradecanoyl-CoA => PA(a-13:0/i-14:0) + Coenzyme A; enzyme: 1-Acyl-sn-glycerol-3-phosphate acyltransferase epsilon (AGPAT5)
4. Cytidine triphosphate + PA(a-13:0/i-14:0) => Pyrophosphate + CDP-DG(a-13:0/i-14:0); enzyme: Phosphatidate cytidylyltransferase 2 (CDS2)
5. CDP-DG(a-13:0/i-14:0) + Glycerol 3-phosphate => PGP(a-13:0/i-14:0) + Cytidine monophosphate; enzyme: CDP-diacylglycerol--glycerol-3-phosphate 3-phosphatidyltransferase, mitochondrial (PGS1)

References:
PMID 16678169, PMID 21173190, PMID 22409430, PMID 18238778, PMID 16460752